A KEGG organism pathway
Organism: Labrenzia sp. VG12 (Prokaryotes > Bacteria > Alphaproteobacteria > Labrenzia)
Derived from the reference map by orthology, which does not show that the pathway is active here.

## Genes
- CHH27_06655: flagellar hook-basal body protein FliE [K02408]
- CHH27_09950: flagellar hook-basal body protein FliE [K02408]
- fliF (CHH27_06610): flagellar M-ring protein FliF [K02409]
- fliF (CHH27_13190): flagellar M-ring protein FliF [K02409]
- CHH27_06490: flagellar motor switch protein FliG [K02410]
- CHH27_13185: flagellar motor switch protein FliG [K02410]
- CHH27_13180: flagellar assembly protein FliH [K02411]
- CHH27_06450: flagellum-specific ATP synthase FliI [K02412; EC 7.4.2.8]
- fliI (CHH27_15670): flagellum-specific ATP synthase FliI [K02412; EC 7.4.2.8]
- fliJ (CHH27_15665): flagellar export protein FliJ [K02413]
- CHH27_13210: hypothetical protein [K02414]
- CHH27_06625: flagellar basal body protein FliL [K02415]
- fliL (CHH27_10000): flagellar basal body-associated protein FliL [K02415]
- CHH27_06475: flagellar motor switch protein FliM [K02416]
- CHH27_09995: flagellar motor switch protein FliM [K02416]
- fliN (CHH27_06485): flagellar motor switch protein FliN [K02417]
- CHH27_07580: flagellar motor switch protein FliN [K02417]
- fliN (CHH27_13175): flagellar motor switch protein FliN [K02417]
- CHH27_09965: hypothetical protein [K02418]
- fliP (CHH27_06620): flagellar biosynthetic protein FliP [K02419]
- fliP (CHH27_09970): flagellar biosynthetic protein FliP [K02419]
- fliQ (CHH27_06550): flagellar biosynthetic protein FliQ [K02420]
- fliQ (CHH27_09945): flagellar biosynthetic protein FliQ [K02420]
- CHH27_06540: flagellar biosynthetic protein FliR [K02421]
- fliR (CHH27_09940): flagellar biosynthetic protein FliR [K02421]
- CHH27_06545: flagellar biosynthesis protein FlhA [K02400]
- flhA (CHH27_13165): flagellar biosynthesis protein FlhA [K02400]
- flhB (CHH27_06495): flagellar biosynthesis protein FlhB [K02401]
- flhB (CHH27_09935): flagellar biosynthesis protein FlhB [K02401]
- flgA (CHH27_06645): flagella basal body P-ring formation protein FlgA [K02386]
- flgA (CHH27_10015): flagella basal body P-ring formation protein FlgA [K02386]
- flgB (CHH27_06665): flagellar basal body rod protein FlgB [K02387]
- flgB (CHH27_09960): flagellar basal body rod protein FlgB [K02387]
- CHH27_06660: flagellar basal body rod protein FlgC [K02388]
- flgC (CHH27_09955): flagellar basal body rod protein FlgC [K02388]
- flgD (CHH27_06555): flagellar basal body rod modification protein [K02389]
- CHH27_13205: flagellar hook capping protein [K02389]
- CHH27_06580: flagellar hook protein FlgE [K02390]
- CHH27_10120: flagellar assembly protein FlaE [K02390]
- flgF (CHH27_06460): flagellar basal-body rod protein FlgF [K02391]
- flgF (CHH27_10005): flagellar basal-body rod protein FlgF [K02391]
- flgG (CHH27_06650): flagellar basal-body rod protein FlgG [K02392]
- flgG (CHH27_10010): flagellar basal-body rod protein FlgG [K02392]
- CHH27_06630: flagellar basal body L-ring protein [K02393]
- CHH27_10020: flagellar basal body L-ring protein [K02393]
- CHH27_06640: flagellar biosynthesis protein FlgI [K02394]
- flgI (CHH27_10045): flagellar biosynthesis protein FlgA [K02394]
- CHH27_11620: hypothetical protein [K02395]
- CHH27_10050: chemotaxis protein [K02395]
- CHH27_06530: hypothetical protein [K02395]
- CHH27_06575: flagellar hook-associated protein FlgK [K02396]
- CHH27_10115: flagellar biosynthesis protein FlgK [K02396]
- CHH27_06570: flagellar hook protein FliD [K02397]
- CHH27_10110: flagellar protein [K02397]
- CHH27_06615: flagellin [K02406]
- CHH27_10070: ABC transporter substrate-binding protein [K02406]
- CHH27_10075: ABC transporter substrate-binding protein [K02406]
- CHH27_10080: ABC transporter substrate-binding protein [K02406]
- motA (CHH27_06470): flagellar motor stator protein MotA [K02556]
- CHH27_16425: flagellar motor protein PomA [K02556]
- CHH27_06600: flagellar motor protein MotB [K02557]
- CHH27_16015: hypothetical protein [K02557]
- CHH27_16430: hypothetical protein [K02557]
- CHH27_06595: chemotaxis protein [K10564]
- CHH27_06590: hypothetical protein [K10565]
- CHH27_12260: RNA polymerase sigma factor RpoD [K03086]
- rpoN (CHH27_23360): RNA polymerase sigma-54 factor [K03092]
- CHH27_13170: sigma-54-dependent Fis family transcriptional regulator [K10943]

The pathway described above: Flagellar assembly - Labrenzia sp. VG12
KEGG pathway labr02040
Class: Cellular Processes > Cell motility
